Inositol phosphate metabolism in Chlamydia psittaci WC
Subsystem of Path2Models BMID000000142557, a genome-scale metabolic model of Chlamydia psittaci WC. It holds 1 reaction and 1 gene.
The model assigns no subsystems; reactions are grouped by the KEGG pathway of their KEGG reaction, so a group may be only a fragment of its pathway. Arrows are two-way because the pipeline did not curate directions.

1. D-glyceraldehyde-3-phosphate aldose-ketose-isomerase (MNXR5115_i), EC 5.3.1.1
   glycerone phosphate <-> D-glyceraldehyde 3-phosphate  (intracellular)
   Genes: B603_0346